bin_196 (David-Lee86/min-com-choc), a genome-scale metabolic model of an organism or community that the file does not name: subsystems with one or two reactions (part 2 of 2)

L-arginine degradation III (arginine decarboxylase/agmatinase pathway)
1. L-Arginine carboxy-lyase (ARGDECARBOX-RXN)
   L-arginine + H+ => agmatine + CO2  (cytosol)
   Genes: (bin_196_contig81_3207_4496_+) or (bin_196_contig81_4971_5201_+) or (bin_196_contig81_4648_4938_+)
2. Agmatine amidinohydrolase (AGMATIN-RXN)
   H2O + agmatine => urea + putrescine  (cytosol)
   Genes: (bin_196_contig81_5388_5804_+) or (bin_196_contig81_5818_6057_+)

putrescine biosynthesis I
1. L-Arginine carboxy-lyase (ARGDECARBOX-RXN)
   L-arginine + H+ => agmatine + CO2  (cytosol)
   Genes: (bin_196_contig81_3207_4496_+) or (bin_196_contig81_4971_5201_+) or (bin_196_contig81_4648_4938_+)
2. Agmatine amidinohydrolase (AGMATIN-RXN)
   H2O + agmatine => urea + putrescine  (cytosol)
   Genes: (bin_196_contig81_5388_5804_+) or (bin_196_contig81_5818_6057_+)

arginine dependent acid resistance
1. L-Arginine carboxy-lyase (ARGDECARBOX-RXN)
   L-arginine + H+ => agmatine + CO2  (cytosol)
   Genes: (bin_196_contig81_3207_4496_+) or (bin_196_contig81_4971_5201_+) or (bin_196_contig81_4648_4938_+)

L-cysteine biosynthesis I
1. serine O-acetyltransferase (SERINE-O-ACETTRAN-RXN)
   L-serine + acetyl-CoA => O-acetyl-L-serine + CoA  (cytosol)
   Genes: bin_196_contig44_356_997_-
2. O3-Acetyl-L-serine acetate-lyase (adding hydrogen sulfide) (ACSERLY-RXN)
   O-acetyl-L-serine + hydrogen sulfide => L-cysteine + acetate + H+  (cytosol)
   Genes: bin_196_contig59_11398_11970_-

CMP phosphorylation
1. ATP:CMP phosphotransferase (RXN-11832)
   ATP + CMP <=> ADP + CDP  (cytosol)
   Genes: bin_196_contig120_7858_8493_-
2. ATP:nucleoside-diphosphate phosphatransferase (CDPKIN-RXN)
   ATP + CDP => ADP + CTP  (cytosol)
   Genes: bin_196_contig97_2872_3303_+

myo-inositol biosynthesis
1. 1D-myo-inositol-3-phosphate lyase (isomerizing) (MYO-INOSITOL-1-PHOSPHATE-SYNTHASE-RXN)
   D-glucopyranose 6-phosphate => 1D-myo-inositol 3-monophosphate  (cytosol)
2. 1D-myo-Inositol 3-phosphate phosphahydrolase (MYO-INOSITOL-1OR-4-MONOPHOSPHATASE-RXN)
   1D-myo-inositol 3-monophosphate + H2O => myo-inositol + phosphate  (cytosol)
   Genes: (bin_196_contig113_25330_26133_+) or (bin_196_contig113_11258_12061_-)

trans, trans-farnesyl diphosphate biosynthesis
1. Dimethylallyl-diphosphate:isopentenyl-diphosphate (GPPSYN-RXN)
   prenyl diphosphate + 3-methylbut-3-en-1-yl diphosphate => geranyl diphosphate + diphosphate  (cytosol)
   Genes: (bin_196_contig57_4418_4924_-) or (bin_196_contig14_26786_27562_-) or (bin_196_contig57_5093_5230_-) or (bin_196_contig119_16199_16996_-) or (bin_196_contig24_11761_12195_+) or (bin_196_contig92_10083_10274_-) or (bin_196_contig57_4905_5084_-) or (bin_196_contig92_10301_10666_-) or (bin_196_contig14_27504_27794_-) or (bin_196_contig24_11306_11746_+)
2. Geranyl-diphosphate:isopentenyl-diphosphate geranyltrans-transferase (FPPSYN-RXN)
   geranyl diphosphate + 3-methylbut-3-en-1-yl diphosphate => (2E,6E)-farnesyl diphosphate + diphosphate  (cytosol)
   Genes: (bin_196_contig57_4418_4924_-) or (bin_196_contig57_4905_5084_-) or (bin_196_contig57_5093_5230_-)

geranyl diphosphate biosynthesis
1. Dimethylallyl-diphosphate:isopentenyl-diphosphate (GPPSYN-RXN)
   prenyl diphosphate + 3-methylbut-3-en-1-yl diphosphate => geranyl diphosphate + diphosphate  (cytosol)
   Genes: (bin_196_contig57_4418_4924_-) or (bin_196_contig14_26786_27562_-) or (bin_196_contig57_5093_5230_-) or (bin_196_contig119_16199_16996_-) or (bin_196_contig24_11761_12195_+) or (bin_196_contig92_10083_10274_-) or (bin_196_contig57_4905_5084_-) or (bin_196_contig92_10301_10666_-) or (bin_196_contig14_27504_27794_-) or (bin_196_contig24_11306_11746_+)

thiamine salvage I
1. ATP:thiamine phosphotransferase (THIKIN-RXN)
   thiamine + ATP => H+ + thiamine phosphate + ADP  (cytosol)
   Genes: bin_196_contig20_4337_4747_+
2. ATP:thiamin-phosphate phosphotransferase (THI-P-KIN-RXN)
   thiamine phosphate + ATP => thiamine diphosphate + ADP  (cytosol)
   Genes: bin_196_contig57_1269_1736_+

pyrimidine nucleobases salvage I
1. UMP:pyrophosphate phosphoribosyltransferase (URACIL-PRIBOSYLTRANS-RXN)
   5-phospho-α-D-ribose 1-diphosphate + uracil => diphosphate + UMP  (cytosol)
   Genes: bin_196_contig80_2_541_-

polyphosphate metabolism
1. ATP:polyphosphate phosphotransferase (POLYPHOSPHATE-KINASE-RXN)
   ATP + long chain polyphosphate <=> ADP + long chain polyphosphate  (cytosol)
   Genes: (bin_196_contig80_3037_4323_+) or (bin_196_contig80_2829_2975_+) or (bin_196_contig80_4311_4682_+) or (bin_196_contig80_2523_2657_+)
2. exopolyphosphatase (EXOPOLYPHOSPHATASE-RXN)
   long chain polyphosphate + H2O => long chain polyphosphate + phosphate  (cytosol)
   Genes: (bin_196_contig102_13182_13730_+) or (bin_196_contig80_4765_5166_+) or (bin_196_contig80_5443_5688_+) or (bin_196_contig3_4375_4806_+) or (bin_196_contig102_12810_13151_+) or (bin_196_contig3_4044_4439_+) or (bin_196_contig80_5800_6075_+) or (bin_196_contig102_13708_14298_+) or (bin_196_contig80_5151_5414_+)

(Kdo)2-lipid A biosynthesis I
1. Endotoxin Synthesis (lauroyl transferase) (LAUROYLACYLTRAN-RXN)
   a dodecanoyl-[acp] + α-Kdo-(2->4)-α-Kdo-(2->6)-lipid IVA (E. coli) => α-Kdo-(2->4)-α-Kdo-(2->6)-(lauroyl)-lipid IVA (E. coli) + a soluble [acyl-carrier protein]  (cytosol)
   Genes: (bin_196_contig121_10985_11146_-) or (bin_196_contig56_1338_1721_+) or (bin_196_contig121_10761_10988_-) or (bin_196_contig56_1664_2260_+) or (bin_196_contig121_10266_10583_-)
2. MYRISTOYLACYLTRAN-RXN
   a myristoyl-[acp] + α-Kdo-(2->4)-α-Kdo-(2->6)-(lauroyl)-lipid IVA (E. coli) => α-D-Kdo-(2→4)-α-D-Kdo-(2→6)-lipid A (E. coli) + a soluble [acyl-carrier protein]  (cytosol)
   Genes: (bin_196_contig30_10595_11254_+) or (bin_196_contig30_10327_10593_+)

tetrahydrofolate salvage from 5,10-methenyltetrahydrofolate
1. 5,10-Methenyltetrahydrofolate 5-hydrolase(decyclizing) (METHENYLTHFCYCLOHYDRO-RXN)
   a 5,10-methenyltetrahydrofolate + H2O <=> an N10-formyltetrahydrofolate + H+  (cytosol)
   Genes: (bin_196_contig106_20565_20888_-) or (bin_196_contig106_21119_21352_-) or (bin_196_contig106_20363_20611_-)
2. 10-Formyltetrahydrofolate:5'-phosphoribosylglycinamide (GART-RXN)
   an N10-formyltetrahydrofolate + N1-(5-phospho-β-D-ribosyl)glycinamide => a tetrahydrofolate + N2-formyl-N1-(5-phospho-β-D-ribosyl)glycinamide + H+  (cytosol)
   Genes: (bin_196_contig80_2068_2460_+) or (bin_196_contig80_1821_2060_+)

(Kdo)2-lipid A biosynthesis (generic)
1. RXN-22488
   a fatty acyl-[acyl-carrier protein] + an α-Kdo-(2->4)-α-Kdo-(2->6)-[lipid IVA] => an α-Kdo-(2->4)-α-Kdo-(2->6)-(acyl)-[lipid IVA] + a soluble [acyl-carrier protein]  (cytosol)
   Genes: (bin_196_contig121_10985_11146_-) or (bin_196_contig56_1338_1721_+) or (bin_196_contig121_10761_10988_-) or (bin_196_contig56_1664_2260_+) or (bin_196_contig121_10266_10583_-)
2. RXN-22489
   a fatty acyl-[acyl-carrier protein] + an α-Kdo-(2->4)-α-Kdo-(2->6)-(acyl)-[lipid IVA] => an α-Kdo-(2->4)-α-Kdo-(2->6)-(acyl)2-[lipid IVA] + a soluble [acyl-carrier protein]  (cytosol)
   Genes: (bin_196_contig30_10595_11254_+) or (bin_196_contig30_10327_10593_+)

adenine and adenosine salvage I
1. Adenosine:orthophosphate ribosyltransferase (ADENPHOSPHOR-RXN)
   adenosine + phosphate <=> adenine + α-D-ribose-1-phosphate  (cytosol)
   Genes: bin_196_contig96_2961_3254_-
2. AMP:pyrophosphate phosphoribosyltransferase (ADENPRIBOSYLTRAN-RXN)
   adenine + 5-phospho-α-D-ribose 1-diphosphate => AMP + diphosphate  (cytosol)
   Genes: (bin_196_contig106_1_312_+) or (bin_196_contig35_9_359_-)

thiamine diphosphate biosynthesis II (Bacillus)
1. 2-methyl-4-amino-5-hydroxymethylpyrimidine-diphosphate:2-(2-carboxy-4-methylthiazol-5-yl)ethyl phosphate 2-methyl-4-aminopyrimidine-5-methenyltransferase (RXN-12610)
   2-(2-carboxy-4-methylthiazol-5-yl)ethyl phosphate + 4-amino-2-methyl-5-(diphosphooxymethyl)pyrimidine + 2 H+ => thiamine phosphate + CO2 + diphosphate  (cytosol)
2. ATP:thiamin-phosphate phosphotransferase (THI-P-KIN-RXN)
   thiamine phosphate + ATP => thiamine diphosphate + ADP  (cytosol)
   Genes: bin_196_contig57_1269_1736_+

thiamine diphosphate biosynthesis I (E. coli)
1. thiamin phosphate synthase (RXN-12611)
   2-[(2R,5Z)-2-carboxy-4-methylthiazol-5(2H)-ylidene]ethyl phosphate + 4-amino-2-methyl-5-(diphosphooxymethyl)pyrimidine + 2 H+ => thiamine phosphate + CO2 + diphosphate  (cytosol)
2. ATP:thiamin-phosphate phosphotransferase (THI-P-KIN-RXN)
   thiamine phosphate + ATP => thiamine diphosphate + ADP  (cytosol)
   Genes: bin_196_contig57_1269_1736_+

cytidylyl molybdenum cofactor sulfurylation
1. RXN-21561
   cytidylyl molybdenum cofactor (trioxo) + a cytidylyl molybdenum cofactor chaperone => a [cytidylyl molybdenum cofactor chaperone]-cytidylyl molybdenum cofactor  (cytosol)
2. RXN-21560
   L-cysteine + a [cytidylyl molybdenum cofactor chaperone]-cytidylyl molybdenum cofactor + a reduced two electron carrier => L-alanine + a [cytidylyl molybdenum cofactor chaperone]-cytidylyl molybdenum cofactor (sulfo-dioxo) + H2O + an oxidized electron carrier  (cytosol)
   Genes: (bin_196_contig113_13628_14503_+) or (bin_196_contig113_23162_23335_-) or (bin_196_contig113_23328_23756_-) or (bin_196_contig113_14571_14843_+) or (bin_196_contig113_22540_23157_-)

Kdo transfer to lipid IVA I
1. 3-deoxy-D-manno-octulosonic acid transferase (KDOTRANS-RXN)
   CMP-3-deoxy-β-D-manno-octulosonate + lipid IVA (E. coli) => α-Kdo-(2→6)-lipid IVA (E. coli) + CMP + H+  (cytosol)
   Genes: (bin_196_contig101_724_999_-) or (bin_196_contig101_1103_1576_-)
2. 3-deoxy-D-manno-octulosonic acid transferase (KDOTRANS2-RXN)
   CMP-3-deoxy-β-D-manno-octulosonate + α-Kdo-(2→6)-lipid IVA (E. coli) => α-Kdo-(2->4)-α-Kdo-(2->6)-lipid IVA (E. coli) + CMP + H+  (cytosol)
   Genes: (bin_196_contig101_724_999_-) or (bin_196_contig101_1103_1576_-)

guanine and guanosine salvage III
1. ATP:inosine 5'-phosphotransferase (GUANOSINEKIN-RXN)
   guanosine + ATP => H+ + GMP + ADP  (cytosol)
   Genes: (bin_196_contig106_7978_8520_+) or (bin_196_contig106_7340_7933_+)

glutathione biosynthesis
1. L-Glutamate:L-cysteine gamma-ligase (ADP-forming) (GLUTCYSLIG-RXN)
   L-glutamate + L-cysteine + ATP => γ-L-glutamyl-L-cysteine + ADP + phosphate + H+  (cytosol)
   Genes: (bin_196_contig96_22981_23130_-) or (bin_196_contig96_23314_23457_-) or (bin_196_contig96_22613_22957_-) or (bin_196_contig96_23442_23960_-)
2. gamma-L-Glutamyl-L-cysteine:glycine ligase (ADP-forming) (GLUTATHIONE-SYN-RXN)
   glycine + γ-L-glutamyl-L-cysteine + ATP => glutathione + ADP + phosphate + H+  (cytosol)

Kdo transfer to lipid IVA (generic)
1. RXN-22486
   CMP-3-deoxy-β-D-manno-octulosonate + a lipid IVA => an α-Kdo-(2→6)-[lipid IVA] + CMP + H+  (cytosol)
   Genes: (bin_196_contig101_724_999_-) or (bin_196_contig101_1103_1576_-)
2. RXN-22487
   CMP-3-deoxy-β-D-manno-octulosonate + an α-Kdo-(2→6)-[lipid IVA] => an α-Kdo-(2->4)-α-Kdo-(2->6)-[lipid IVA] + CMP + H+  (cytosol)
   Genes: (bin_196_contig101_724_999_-) or (bin_196_contig101_1103_1576_-)

trehalose degradation II (cytosolic)
1. ATP:D-glucose 6-phosphotransferase (GLUCOKIN-RXN)
   D-glucopyranose + ATP => D-glucopyranose 6-phosphate + ADP + H+  (cytosol)
   Genes: (bin_196_contig27_6730_6945_-) or (bin_196_contig27_7438_7923_-) or (bin_196_contig27_7005_7490_-)
2. alpha,alpha-trehalase (TREHALA-RXN)
   α,α-trehalose + H2O => β-D-glucopyranose + α-D-glucopyranose  (cytosol)
   Genes: (bin_196_contig135_7282_7446_+) or (bin_196_contig22_2090_2515_+) or (bin_196_contig22_3166_3333_+) or (bin_196_contig22_2993_3151_+) or (bin_196_contig22_1639_1965_+) or (bin_196_contig135_7925_8116_+) or (bin_196_contig135_6539_7108_+)

NAD salvage pathway IV (from nicotinamide riboside)
1. ATP:N-ribosylnicotinamide 5'-phosphotransferase (RIBOSYLNICOTINAMIDE-KINASE-RXN)
   1-(β-D ribofuranosyl)nicotinamide + ATP => H+ + β-nicotinamide D-ribonucleotide + ADP  (cytosol)
   Genes: bin_196_contig17_9234_10364_+
2. nicotinamide-nucleotide adenylyltransferase (2.7.7.1-RXN)
   H+ + β-nicotinamide D-ribonucleotide + ATP => NAD+ + diphosphate  (cytosol)
   Genes: (bin_196_contig9_7683_7973_-) or (bin_196_contig17_9234_10364_+)

spermidine biosynthesis I
1. S-Adenosyl-L-methionine carboxy-lyase (SAMDECARB-RXN)
   S-adenosyl-L-methionine + H+ => CO2 + S-adenosyl 3-(methylsulfanyl)propylamine  (cytosol)
   Genes: (bin_196_contig79_9898_10533_+) or (bin_196_contig79_9597_9812_+)
2. S-Adenosylmethioninamine:putrescine 3-aminopropyltransferase (SPERMIDINESYN-RXN)
   putrescine + S-adenosyl 3-(methylsulfanyl)propylamine => H+ + spermidine + S-methyl-5'-thioadenosine  (cytosol)
   Genes: bin_196_contig79_8706_9485_+

menaquinol-6 biosynthesis
1. RXN-9220
   S-adenosyl-L-methionine + demethylmenaquinol-6 => menaquinol-6 + S-adenosyl-L-homocysteine + H+  (cytosol)
   Genes: bin_196_contig25_4454_5209_+

menaquinol-9 biosynthesis
1. RXN-9205
   S-adenosyl-L-methionine + demethylmenaquinol-9 => menaquinol-9 + S-adenosyl-L-homocysteine + H+  (cytosol)
   Genes: bin_196_contig25_4454_5209_+

adenine and adenosine salvage II
1. Adenosine ribohydrolase (ADENOSINE-NUCLEOSIDASE-RXN)
   H2O + adenosine => D-ribofuranose + adenine  (cytosol)
2. AMP:pyrophosphate phosphoribosyltransferase (ADENPRIBOSYLTRAN-RXN)
   adenine + 5-phospho-α-D-ribose 1-diphosphate => AMP + diphosphate  (cytosol)
   Genes: (bin_196_contig106_1_312_+) or (bin_196_contig35_9_359_-)

pyruvate fermentation to lactate
1. L-lactate dehydrogenase (L-LACTATE-DEHYDROGENASE-RXN)
   (S)-lactate + NAD+ <=> pyruvate + NADH + H+  (cytosol)
   Genes: (bin_196_contig96_12312_12626_-) or (bin_196_contig96_12015_12266_-) or (bin_196_contig96_11584_11820_-)

menaquinol-7 biosynthesis
1. RXN-9190
   H+ + all-trans-heptaprenyl diphosphate + 1,4-dihydroxy-2-naphthoate => demethylmenaquinol-7 + diphosphate + CO2  (cytosol)
2. RXN-9191
   S-adenosyl-L-methionine + demethylmenaquinol-7 => menaquinol-7 + S-adenosyl-L-homocysteine + H+  (cytosol)
   Genes: bin_196_contig25_4454_5209_+

NADH to cytochrome bd oxidase electron transfer I
1. NADH dehydrogenase (ubiquinone-8 ) (NADH-DEHYDROG-A-RXN)
   5 H+ [cytosol] + NADH [cytosol] + a ubiquinone [cytosol] <=> 4 H+ [extracellular] + NAD+ [cytosol] + a ubiquinol [cytosol]
   Genes: (bin_196_contig20_6757_7050_+) or (bin_196_contig129_1117_1350_+) or (bin_196_contig129_4561_5214_+) or (bin_196_contig129_675_929_+) or (bin_196_contig129_2414_2692_+) or (bin_196_contig11_2011_2319_+) or (bin_196_contig11_2368_2841_+) or (bin_196_contig11_1377_1520_+) or (bin_196_contig129_9141_9497_+) or (bin_196_contig129_9558_9869_+) or (bin_196_contig129_1549_1839_+) or (bin_196_contig129_6708_6971_+) or (bin_196_contig20_7055_7297_+) or (bin_196_contig11_4550_4777_+) or (bin_196_contig129_6996_7187_+) or (bin_196_contig11_3121_3540_+) or (bin_196_contig129_7564_7794_+) or (bin_196_contig11_698_844_+) or (bin_196_contig129_3350_3736_+) or (bin_196_contig129_1886_2263_+) or (bin_196_contig11_3749_3970_+) or (bin_196_contig20_6248_6724_+) or (bin_196_contig129_5255_5539_+) or (bin_196_contig11_910_1143_+) or (bin_196_contig129_5552_5872_+) or (bin_196_contig129_4150_4437_+) or (bin_196_contig129_10053_10571_+) or (bin_196_contig129_6111_6482_+) or (bin_196_contig129_371_535_+) or (bin_196_contig129_8288_8677_+) or (bin_196_contig11_1525_1890_+) or (bin_196_contig11_4332_4544_+) or (bin_196_contig129_2803_3444_+) or (bin_196_contig129_10827_11768_+) or (bin_196_contig11_4018_4239_+) or (bin_196_contig129_7907_8248_+) or (bin_196_contig11_2937_3317_+) or (bin_196_contig20_7167_7553_+) or (bin_196_contig11_3527_3736_+) or (bin_196_contig129_5950_6099_+)
2. cytochrome oxidase bd (RXN0-5266)
   2 a ubiquinol [cytosol] + dioxygen [cytosol] + 4 H+ [cytosol] => 2 a ubiquinone [cytosol] + 4 H+ [extracellular] + 2 H2O [cytosol]
   Genes: (bin_196_contig85_23156_23365_-) or (bin_196_contig85_22989_23153_-)

menaquinol-8 biosynthesis
1. S-adenosylmethione:2-demthylmenaquinole methyltransferase (menaquinone 8) (ADOMET-DMK-METHYLTRANSFER-RXN)
   S-adenosyl-L-methionine + demethylmenaquinol-8 => menaquinol-8 + H+ + S-adenosyl-L-homocysteine  (cytosol)
   Genes: bin_196_contig25_4454_5209_+

flavin biosynthesis IV (mammalian)
1. ATP:riboflavin 5'-phosphotransferase (RIBOFLAVINKIN-RXN)
   ATP + riboflavin => FMN + ADP + H+  (cytosol)
   Genes: (bin_196_contig17_35547_35804_+) or (bin_196_contig17_35761_36204_+)
2. ATP:FMN adenylyltransferase (FADSYN-RXN)
   FMN + ATP + H+ <=> FAD + diphosphate  (cytosol)
   Genes: (bin_196_contig17_35547_35804_+) or (bin_196_contig17_35761_36204_+)

L-threonine biosynthesis
1. ATP:L-homoserine O-phosphotransferase (HOMOSERKIN-RXN)
   L-homoserine + ATP => H+ + O-phospho-L-homoserine + ADP  (cytosol)
   Genes: (bin_196_contig17_23419_23775_+) or (bin_196_contig17_23708_24370_+)
2. O-Phospho-L-homoserine phospho-lyase (adding water) (THRESYN-RXN)
   O-phospho-L-homoserine + H2O => phosphate + L-threonine  (cytosol)
   Genes: (bin_196_contig17_25398_25670_+) or (bin_196_contig17_24374_24646_+) or (bin_196_contig17_24649_25350_+)

4-hydroxybenzoate biosynthesis II (bacteria)
1. chorismate pyruvate-lyase (4-hydroxybenzoate-forming) (CHORPYRLY-RXN)
   chorismate => 4-Hydroxybenzoate + pyruvate  (cytosol)
   Genes: bin_196_contig119_17067_17615_-

N-end rule pathway I (prokaryotic)
1. RXN-17846
   an L-leucyl-[tRNALeu] + an N-terminal arginyl-[protein] => a [protein] N-terminal L-leucyl-L-arginine + a tRNALeu + H+  (cytosol)
   Genes: (bin_196_contig48_9553_9777_-) or (bin_196_contig48_9848_10129_-)
2. L-leucyl-tRNA:protein leucyltransferase (LEUCYLTRANSFERASE-RXN)
   an L-leucyl-[tRNALeu] + an N-terminal L-lysyl-[protein] => a [protein] N-terminal L-leucyl-L-lysine + a tRNALeu + H+  (cytosol)
   Genes: (bin_196_contig48_9553_9777_-) or (bin_196_contig48_9848_10129_-)

UDP-N-acetyl-alpha-D-mannosaminouronate biosynthesis
1. UDP-N-acetyl-D-glucosamine 2-epimerase (UDPGLCNACEPIM-RXN)
   UDP-N-acetyl-α-D-glucosamine => UDP-N-acetyl-α-D-mannosamine  (cytosol)
2. UDPMANNACADEHYDROG-RXN
   UDP-N-acetyl-α-D-mannosamine + 2 NAD+ + H2O => UDP-N-acetyl-α-D-mannosaminuronate + 2 NADH + 3 H+  (cytosol)
   Genes: (bin_196_contig102_4946_5218_-) or (bin_196_contig102_5672_5869_-)

L-arginine degradation V (arginine deiminase pathway)
1. L-Arginine iminohydrolase (ARGININE-DEIMINASE-RXN)
   H2O + L-arginine => ammonium + L-citrulline  (cytosol)
   Genes: (bin_196_contig94_1164_1451_+) or (bin_196_contig94_398_1000_+) or (bin_196_contig94_26_373_+)

thioredoxin pathway
1. THIOREDOXIN-RXN
   a reduced thioredoxin + an oxidized electron carrier => an oxidized thioredoxin + a reduced two electron carrier  (cytosol)
2. thioredoxin-disulfide reductase (THIOREDOXIN-REDUCT-NADPH-RXN)
   an oxidized thioredoxin + NADPH + H+ => a reduced thioredoxin + NADP+  (cytosol)
   Genes: bin_196_contig102_11059_11391_-

glycine biosynthesis IV
1. L-Threonine acetaldehyde-lyase (THREONINE-ALDOLASE-RXN)
   L-threonine <=> glycine + acetaldehyde  (cytosol)
   Genes: (bin_196_contig48_2_262_-) or (bin_196_contig48_835_1092_-) or (bin_196_contig48_292_459_-)

N6-L-threonylcarbamoyladenosine37-modified tRNA biosynthesis
1. ATP:L-threonyl,bicarbonate adenylyltransferase (RXN-14569)
   L-threonine + hydrogencarbonate + ATP => (L-threonylcarbamoyl)adenylate + diphosphate + H2O  (cytosol)
   Genes: bin_196_contig15_3567_3863_-
2. RXN-14570
   (L-threonylcarbamoyl)adenylate + an adenine37 in tRNA => an N6-L-threonylcarbamoyladenine37 in tRNA + AMP + H+  (cytosol)
   Genes: bin_196_contig49_9305_9991_-

pyruvate to cytochrome bd oxidase electron transfer
1. pyruvate oxidase (RXN-11496)
   pyruvate + H2O + a ubiquinone => CO2 + a ubiquinol + acetate  (cytosol)
   Genes: (bin_196_contig48_1183_1749_-) or (bin_196_contig48_1764_2732_-)
2. cytochrome oxidase bd (RXN0-5266)
   2 a ubiquinol [cytosol] + dioxygen [cytosol] + 4 H+ [cytosol] => 2 a ubiquinone [cytosol] + 4 H+ [extracellular] + 2 H2O [cytosol]
   Genes: (bin_196_contig85_23156_23365_-) or (bin_196_contig85_22989_23153_-)

UDP-alpha-D-glucuronate biosynthesis (from UDP-glucose)
1. UDPglucose:NAD+ oxidoreductase (UGD-RXN)
   UDP-α-D-glucose + H2O + 2 NAD+ => UDP-α-D-glucuronate + 2 NADH + 3 H+  (cytosol)
   Genes: (bin_196_contig91_12101_12307_-) or (bin_196_contig91_12334_12510_-) or (bin_196_contig91_12539_12697_-) or (bin_196_contig91_11816_11941_-)

NADH to cytochrome bd oxidase electron transfer II
1. NADH dehydrogenase (ubiquinone) (RXN0-5330)
   a ubiquinone + NADH + H+ => a ubiquinol + NAD+  (cytosol)
   Genes: (bin_196_contig20_6757_7050_+) or (bin_196_contig11_2011_2319_+) or (bin_196_contig129_2414_2692_+) or (bin_196_contig11_2368_2841_+) or (bin_196_contig11_1377_1520_+) or (bin_196_contig129_6708_6971_+) or (bin_196_contig20_7055_7297_+) or (bin_196_contig11_3121_3540_+) or (bin_196_contig11_698_844_+) or (bin_196_contig129_1886_2263_+) or (bin_196_contig129_3350_3736_+) or (bin_196_contig11_3749_3970_+) or (bin_196_contig20_6248_6724_+) or (bin_196_contig11_910_1143_+) or (bin_196_contig129_4150_4437_+) or (bin_196_contig129_6111_6482_+) or (bin_196_contig11_3527_3736_+) or (bin_196_contig11_1525_1890_+) or (bin_196_contig129_2803_3444_+) or (bin_196_contig129_10827_11768_+) or (bin_196_contig11_4018_4239_+) or (bin_196_contig20_7167_7553_+) or (bin_196_contig11_2937_3317_+)
2. cytochrome oxidase bd (RXN0-5266)
   2 a ubiquinol [cytosol] + dioxygen [cytosol] + 4 H+ [cytosol] => 2 a ubiquinone [cytosol] + 4 H+ [extracellular] + 2 H2O [cytosol]
   Genes: (bin_196_contig85_23156_23365_-) or (bin_196_contig85_22989_23153_-)

L-malate degradation II
1. (S)-Malate:NADP+ oxidoreductase(oxaloacetate-decarboxylating) (1.1.1.39-RXN)
   (S)-malate + NAD+ => pyruvate + CO2 + NADH  (cytosol)
   Genes: (bin_196_contig136_3376_4896_-) or (bin_196_contig116_19047_19724_+) or (bin_196_contig116_19749_20084_+) or (bin_196_contig116_18430_19032_+)

L-glutamine degradation II
1. L-Glutamate:NADP+ oxidoreductase (transaminating) (GLUTAMATESYN-RXN)
   L-glutamine + 2-oxoglutarate + NADPH + H+ => 2 L-glutamate + NADP+  (cytosol)
   Genes: (bin_196_contig14_3786_5660_-) or (bin_196_contig14_2357_3385_-) or (bin_196_contig93_19259_19582_-) or (bin_196_contig93_18570_19154_-) or (bin_196_contig14_7687_7971_-) or (bin_196_contig93_17783_18478_-) or (bin_196_contig93_18339_18560_-) or (bin_196_contig14_8009_8275_-) or (bin_196_contig14_7310_7561_-) or (bin_196_contig93_20978_21583_-) or (bin_196_contig14_5755_5991_-) or (bin_196_contig93_21687_23045_-) or (bin_196_contig93_20542_20943_-) or (bin_196_contig93_19597_20499_-) or (bin_196_contig14_3414_3776_-) or (bin_196_contig93_17139_17585_-) or (bin_196_contig14_6142_7320_-)

acetate and ATP formation from acetyl-CoA I
1. Acetyl-CoA:orthophosphate acetyltransferase (PHOSACETYLTRANS-RXN)
   phosphate + acetyl-CoA => acetyl phosphate + CoA  (cytosol)
   Genes: (bin_196_contig72_4419_5225_+) or (bin_196_contig72_3335_3595_+) or (bin_196_contig72_3076_3318_+) or (bin_196_contig72_3955_4374_+)
2. ATP:acetate phosphotransferase (ACETATEKIN-RXN)
   ATP + acetate <=> ADP + acetyl phosphate  (cytosol)
   Genes: (bin_196_contig72_2007_3008_+) or (bin_196_contig72_1799_2089_+)

L-alanine biosynthesis II
1. L-Alanine:2-oxoglutarate aminotransferase (ALANINE-AMINOTRANSFERASE-RXN)
   2-oxoglutarate + L-alanine <=> L-glutamate + pyruvate  (cytosol)
   Genes: bin_196_contig72_2_148_+

superoxide radicals degradation
1. hydrogen-peroxide:hydrogen-peroxide oxidoreductase (CATAL-RXN)
   2 hydrogen peroxide => 2 H2O + dioxygen  (cytosol)
   Genes: (bin_196_contig89_4376_4819_+) or (bin_196_contig89_4762_5067_+)
2. Superoxide:superoxide oxidoreductase (SUPEROX-DISMUT-RXN)
   2 superoxide + 2 H+ => hydrogen peroxide + dioxygen  (cytosol)
   Genes: bin_196_contig69_25185_25802_+

glycine biosynthesis I
1. 5,10-Methylenetetrahydrofolate:glycine hydroxymethyltransferase (GLYOHMETRANS-RXN)
   L-serine + a tetrahydrofolate <=> glycine + a 5,10-methylenetetrahydrofolate + H2O  (cytosol)
   Genes: (bin_196_contig113_8439_9125_+) or (bin_196_contig113_27828_28076_-) or (bin_196_contig113_28054_28398_-) or (bin_196_contig113_9543_9692_+) or (bin_196_contig113_8998_9423_+) or (bin_196_contig113_28409_28954_-)

trehalose degradation VI (periplasmic)
1. alpha,alpha-trehalase (TREHALA-RXN)
   α,α-trehalose + H2O => β-D-glucopyranose + α-D-glucopyranose  (cytosol)
   Genes: (bin_196_contig135_7282_7446_+) or (bin_196_contig22_2090_2515_+) or (bin_196_contig22_3166_3333_+) or (bin_196_contig22_2993_3151_+) or (bin_196_contig22_1639_1965_+) or (bin_196_contig135_7925_8116_+) or (bin_196_contig135_6539_7108_+)
2. alpha-D-Glucose 1-epimerase (ALDOSE-1-EPIMERASE-RXN)
   α-D-glucopyranose <=> β-D-glucopyranose  (cytosol)

UDP-alpha-D-galactose biosynthesis
1. UDPglucose 4-epimerase (UDPGLUCEPIM-RXN)
   UDP-α-D-glucose <=> UDP-α-D-galactose  (cytosol)
   Genes: (bin_196_contig59_5640_6209_+) or (bin_196_contig59_4915_5625_+) or (bin_196_contig59_4365_4751_+)

glycine betaine biosynthesis I (Gram-negative bacteria)
1. Choline dehydrogenase (CHD-RXN)
   choline + an oxidized electron carrier <=> betaine aldehyde + a reduced two electron carrier  (cytosol)
   Genes: bin_196_contig71_940_2622_+
2. p-cumic alcohol:NAD+ oxidoreductase (BADH-RXN)
   betaine aldehyde + NAD+ + H2O => 2 H+ + glycine betaine + NADH  (cytosol)
   Genes: (bin_196_contig71_2_511_+) or (bin_196_contig71_552_920_+)

choline degradation I
1. Choline dehydrogenase (CHD-RXN)
   choline + an oxidized electron carrier <=> betaine aldehyde + a reduced two electron carrier  (cytosol)
   Genes: bin_196_contig71_940_2622_+
2. p-cumic alcohol:NAD+ oxidoreductase (BADH-RXN)
   betaine aldehyde + NAD+ + H2O => 2 H+ + glycine betaine + NADH  (cytosol)
   Genes: (bin_196_contig71_2_511_+) or (bin_196_contig71_552_920_+)

L-asparagine degradation I
1. L-Asparagine amidohydrolase (ASPARAGHYD-RXN)
   L-asparagine + H2O => L-aspartate + ammonium  (cytosol)
   Genes: bin_196_contig40_4993_5397_+

PRPP biosynthesis
1. ATP:D-ribose-5-phosphate pyrophosphotransferase (PRPPSYN-RXN)
   D-ribose 5-phosphate + ATP => H+ + 5-phospho-α-D-ribose 1-diphosphate + AMP  (cytosol)
   Genes: (bin_196_contig134_3684_4331_-) or (bin_196_contig134_3524_3700_-)

L-alanine biosynthesis III
1. IscS (RXN-12588)
   L-cysteine + an unsulfurated => L-alanine + a sulfurated  (cytosol)
   Genes: (bin_196_contig113_13628_14503_+) or (bin_196_contig113_23162_23335_-) or (bin_196_contig113_23328_23756_-) or (bin_196_contig113_14571_14843_+) or (bin_196_contig113_22540_23157_-)

sulfate activation for sulfonation
1. ATP:sulfate adenylyltransferase (SULFATE-ADENYLYLTRANS-RXN)
   H+ + sulfate + ATP => adenosine 5'-phosphosulfate + diphosphate  (cytosol)
   Genes: (bin_196_contig5_3_251_-) or (bin_196_contig3_133_267_+) or (bin_196_contig5_1069_1248_-) or (bin_196_contig5_589_1026_-)
2. ATP:adenylylsulfate 3'-phosphotransferase (ADENYLYLSULFKIN-RXN)
   adenosine 5'-phosphosulfate + ATP => H+ + 3'-phosphoadenylyl-sulfate + ADP  (cytosol)
   Genes: (bin_196_contig3_812_952_+) or (bin_196_contig3_344_631_+)

glycerophosphodiester degradation
1. GLYCPDIESTER-RXN
   a glycerophosphodiester + H2O => an alcohol + sn-glycerol 3-phosphate + H+  (cytosol)
   Genes: bin_196_contig133_38052_38720_-
2. DL-glycerol 3-phosphate oxidase (misleading) (RXN-15745)
   an electron-transfer quinone + sn-glycerol 3-phosphate => an electron-transfer quinol + glycerone phosphate  (cytosol)
   Genes: (bin_196_contig133_29943_30122_+) or (bin_196_contig133_31081_31452_+) or (bin_196_contig133_30091_30906_+)

queuosine biosynthesis II (queuine salvage)
1. queuine tRNA-ribosyltransferase (QUEUOSINE-TRNA-RIBOSYLTRANSFERASE-RXN)
   queuine + a guanine34 in tRNA => a queuosine34 in tRNA + guanine  (cytosol)
   Genes: (bin_196_contig19_585_758_-) or (bin_196_contig19_3_140_-) or (bin_196_contig19_185_601_-)

phosphate acquisition
1. ACID-PHOSPHATASE-RXN
   H2O + a phosphate monoester => an alcohol + phosphate  (cytosol)
   Genes: bin_196_contig86_9651_10319_+

D-gluconate degradation
1. ATP:D-Gluconate 6-phosphotransferase (GLUCONOKIN-RXN)
   ATP + D-gluconate => H+ + D-gluconate 6-phosphate + ADP  (cytosol)
   Genes: (bin_196_contig133_35338_35502_-) or (bin_196_contig133_35063_35329_-)

guanylyl molybdenum cofactor biosynthesis
1. GTP:molybdenum cofactor guanylyltransferase (RXN0-262)
   MoO2-molybdopterin cofactor + GTP + H+ => guanylyl molybdenum cofactor + diphosphate  (cytosol)
   Genes: bin_196_contig100_710_985_-

thiosulfate disproportionation IV (rhodanese)
1. thiosulfate:cyanide sulfurtranserase (THIOSULFATE-SULFURTRANSFERASE-RXN)
   thiosulfate + hydrogen cyanide => 2 H+ + sulfite + thiocyanate  (cytosol)
   Genes: (bin_196_contig44_3435_3584_-) or (bin_196_contig44_3152_3460_-) or (bin_196_contig97_2072_2335_-) or (bin_196_contig133_29191_29553_-) or (bin_196_contig97_1687_2058_-)

L-aspartate degradation I
1. L-Aspartate:2-oxoglutarate aminotransferase (ASPAMINOTRANS-RXN)
   L-aspartate + 2-oxoglutarate <=> oxaloacetate + L-glutamate  (cytosol)
   Genes: (bin_196_contig74_7801_7959_-) or (bin_196_contig110_4077_4274_-) or (bin_196_contig74_7489_7686_-) or (bin_196_contig74_7240_7374_-) or (bin_196_contig110_3030_3956_-) or (bin_196_contig74_8167_8343_-) or (bin_196_contig74_8012_8155_-)

L-aspartate biosynthesis
1. L-Aspartate:2-oxoglutarate aminotransferase (ASPAMINOTRANS-RXN)
   L-aspartate + 2-oxoglutarate <=> oxaloacetate + L-glutamate  (cytosol)
   Genes: (bin_196_contig74_7801_7959_-) or (bin_196_contig110_4077_4274_-) or (bin_196_contig74_7489_7686_-) or (bin_196_contig74_7240_7374_-) or (bin_196_contig110_3030_3956_-) or (bin_196_contig74_8167_8343_-) or (bin_196_contig74_8012_8155_-)

formate oxidation to CO2
1. Formate:NAD+ oxidoreductase (1.2.1.2-RXN)
   formate + NAD+ => CO2 + NADH  (cytosol)
   Genes: (bin_196_contig83_13715_13897_+) or (bin_196_contig83_13397_13588_+) or (bin_196_contig83_12433_12744_+) or (bin_196_contig83_12855_13382_+) or (bin_196_contig83_13900_14028_+) or (bin_196_contig83_14042_14191_+)

4-hydroxyphenylpyruvate biosynthesis
1. L-Tyrosine:2-oxoglutarate aminotransferase (TYROSINE-AMINOTRANSFERASE-RXN)
   L-tyrosine + 2-oxoglutarate <=> 3-(4-hydroxyphenyl)pyruvate + L-glutamate  (cytosol)
   Genes: (bin_196_contig74_7801_7959_-) or (bin_196_contig119_4124_4408_-) or (bin_196_contig110_4077_4274_-) or (bin_196_contig74_7489_7686_-) or (bin_196_contig74_7240_7374_-) or (bin_196_contig110_3030_3956_-) or (bin_196_contig119_3487_4146_-) or (bin_196_contig74_8167_8343_-) or (bin_196_contig74_8012_8155_-)